One subsystem of IGPS (BioSystemsUM/BioISO), a genome-scale metabolic model of Escherichia coli str. K-12 substr. MG1655: 13 reactions and 16 genes.

reaction | equation | compartment | EC | gene rule | PMID
4-(2-Aminoethyl)-1,2-benzenediol:oxygen oxidoreductase(deaminating)(flavin-containing) | Dopamine + H2O + O2 -> 3,4-Dihydroxyphenylacetaldehyde + Hydrogen peroxide + Ammonium | periplasm | 1.4.3.6 | tynA [b1386] | -
allantoinase | Allantoin + H2O -> Allantoate + H+ | cytoplasm | 3.5.2.5 | allB [b0512] | -
Cyanate aminohydrolase | Cyanate + 3 H+ + Bicarbonate -> 2 CO2 + Ammonium | cytoplasm | 4.2.1.104 | cynS [b0340] | -
NADH:flavorubredoxin oxidoreductase | H+ + NADH + 2 Nitric oxide -> H2O + Nitrous oxide + NAD+ | cytoplasm | 1.7.1.14 | norV [b2710] and norW [b2711] | -
Nitrate reductase (Ubiquinol-8) | Ubiquinol-8 [cytoplasm] + Nitrate [periplasm] -> Ubiquinone-8 [cytoplasm] + H2O [periplasm] + Nitrite [periplasm] | several | 1.7.99.4 | (napB [b2203] and napA [b2206]) and napC [b2202] and napG [b2205] and napH [b2204] | -
nitrite Reductase (Ubiquinole-8, periplasm) | 3 Ubiquinol-8 [cytoplasm] + 2 H+ [periplasm] + Nitrite [periplasm] -> 3 Ubiquinone-8 [cytoplasm] + 2 H2O [periplasm] + Ammonium [periplasm] | several | - | nrfA [b4070] and nrfB [b4071] and nrfC [b4072] and nrfD [b4073] | -
nitrite Reductase (Menaquinole-8, periplasm) | 3 Menaquinol 8 [cytoplasm] + 2 H+ [periplasm] + Nitrite [periplasm] -> 3 Menaquinone 8 [cytoplasm] + 2 H2O [periplasm] + Ammonium [periplasm] | several | - | nrfA [b4070] and nrfB [b4071] and nrfC [b4072] and nrfD [b4073] | -
Nitrate reductase (Menaquinol-8) (periplasm) | Menaquinol 8 [cytoplasm] + Nitrate [periplasm] -> Menaquinone 8 [cytoplasm] + H2O [periplasm] + Nitrite [periplasm] | several | 1.7.99.4 | (napB [b2203] and napA [b2206]) and napC [b2202] | -
nitric oxide dioxygenase | NADH + 2 Nitric oxide + 2 O2 -> H+ + NAD+ + 2 Nitrate | cytoplasm | 1.14.12.17 | hmp [b2552] | -
nitric oxide dioxygenase | NADPH + 2 Nitric oxide + 2 O2 -> H+ + NADP+ + 2 Nitrate | cytoplasm | 1.14.12.17 | hmp [b2552] | -
Phenethylamine oxidase | H2O + O2 + Phenethylamine -> Hydrogen peroxide + Ammonium + Phenylacetaldehyde | periplasm | 1.4.3.6 | tynA [b1386] | -
Tyramine:oxygen oxidoreductase(deaminating)(flavin-containing) (periplasm) | H2O + O2 + Tyramine -> 4-Hydroxyphenylacetaldehyde + Hydrogen peroxide + Ammonium | periplasm | 1.4.3.6 | tynA [b1386] | -
Ureidoglycolate hydrolase | 2 H+ + H2O + (-)-Ureidoglycolate -> CO2 + Glyoxylate + 2 Ammonium | cytoplasm | 3.5.3.19 | allA [b0505] | -

Subsystem: Nitrogen Metabolism